Arginine biosynthesis - Mycobacterium tuberculosis EAI5/NITR206
KEGG pathway mtue00220
Organism: Mycobacterium tuberculosis EAI5/NITR206 (Prokaryotes > Bacteria > Actinomycetota > Mycobacterium)
Derived from the reference map by orthology, which does not show that the pathway is active here.
Class: Metabolism > Amino acid metabolism

Ornithine-ammonia cycle (module M00978, complete in this genome)
(1) Ammonia => L-Glutamine. ATP + L-Glutamate + Ammonia <=> ADP + Orthophosphate + L-Glutamine (R00253, EC 6.3.1.2). Catalysed by glutamine synthetase: J114_10010, J114_11890, J114_11900, J114_15255.
(2) L-Glutamine => Carbamoyl phosphate. 2 ATP + L-Glutamine + HCO3- + H2O <=> 2 ADP + Orthophosphate + L-Glutamate + Carbamoyl phosphate (R00575, EC 6.3.5.5). Catalysed by carbamoyl-phosphate synthase large subunit: carB (J114_07425); carbamoyl-phosphate synthase small subunit: J114_07420.
(3) Carbamoyl phosphate => L-Citrulline. Carbamoyl phosphate + L-Ornithine <=> Orthophosphate + L-Citrulline (R01398, EC 2.1.3.3). Catalysed by ornithine carbamoyltransferase: J114_08855.
(4) L-Citrulline => N-(L-Arginino)succinate. ATP + L-Citrulline + L-Aspartate <=> AMP + Diphosphate + N-(L-Arginino)succinate (R01954, EC 6.3.4.5). Catalysed by argininosuccinate synthase: J114_08865.
(5) N-(L-Arginino)succinate => L-Arginine. N-(L-Arginino)succinate <=> Fumarate + L-Arginine (R01086, EC 4.3.2.1). Catalysed by argininosuccinate lyase: J114_08870.
(6) L-Arginine => CO2 + Ammonia. L-Arginine + 2 H2O <=> L-Ornithine + CO2 + 2 Ammonia (R13308, EC 3.5.3.27). Catalysed by arginine dihydrolase: J114_12445.

Arginine biosynthesis, glutamate => acetylcitrulline => arginine (module M00845, partly present)
(1) L-Glutamate => N-Acetyl-L-glutamate. Acetyl-CoA + L-Glutamate <=> CoA + N-Acetyl-L-glutamate (R00259, EC 2.3.1.1). Catalysed by amino-acid N-acetyltransferase: J114_14660; N-acetylglutamate synthase: J114_02275.
(2) N-Acetyl-L-glutamate => N-Acetyl-L-glutamate 5-phosphate. ATP + N-Acetyl-L-glutamate <=> ADP + N-Acetyl-L-glutamate 5-phosphate (R02649, EC 2.7.2.8). Catalysed by acetylglutamate kinase: J114_08845.
(3) N-Acetyl-L-glutamate 5-phosphate => N-Acetyl-L-glutamate 5-semialdehyde. N-Acetyl-L-glutamate 5-semialdehyde + Orthophosphate + NADP+ <=> N-Acetyl-L-glutamate 5-phosphate + NADPH + H+ (R03443, EC 1.2.1.38). Catalysed by N-acetyl-gamma-glutamyl-phosphate reductase: argC (J114_08830).
(4) N-Acetyl-L-glutamate 5-semialdehyde => N-Acetylornithine. N-Acetylornithine + 2-Oxoglutarate <=> N-Acetyl-L-glutamate 5-semialdehyde + L-Glutamate (R02283, EC 2.6.1.11). Catalysed by acetylornithine/N-succinyldiaminopimelate aminotransferase: argD (J114_08850).
(5) N-Acetylornithine + Carbamoyl phosphate => N-Acetyl-L-citrulline. Reaction R07245. No gene is listed for this step.
(6) N-Acetyl-L-citrulline => L-Citrulline. Reaction R09107. No gene is listed for this step.
(7) L-Citrulline + L-Aspartate => N-(L-Arginino)succinate. Reaction R01954 (J114_08865), as in step 4 of module M00978.
(8) N-(L-Arginino)succinate => L-Arginine + Fumarate. Reaction R01086 (J114_08870), as in step 5 of module M00978.

Further reactions
  L-Glutamate <=> Ammonia. L-Glutamate + NAD+ + H2O <=> 2-Oxoglutarate + Ammonia + NADH + H+ (R00243, EC 1.4.1.2). Catalysed by glutamate dehydrogenase: J114_13255.
  L-Arginine <=> L-Citrulline. L-Arginine + H2O <=> L-Citrulline + Ammonia (R00552, EC 3.5.3.6). Catalysed by arginine deiminase: J114_05395.
  L-Glutamine => Ammonia. L-Glutamine + H2O <=> L-Glutamate + Ammonia (R00256, EC 3.5.1.2, 6.3.5.5). Catalysed by carbamoyl-phosphate synthase large subunit: carB; carbamoyl-phosphate synthase small subunit: J114_07420; phosphoribosylformylglycinamidine synthase subunit PurQ / glutaminase: J114_04215.
  Urea => Ammonia + HCO3-. Urea + 2 H2O <=> HCO3- + 2 Ammonia (R13420, EC 3.5.1.5). Catalysed by urease subunit alpha: ureC (J114_09865); urease subunit beta: ureB (J114_09860); urease subunit gamma: ureA (J114_09855).
  2-Oxoglutarate => L-Glutamate. L-Alanine + 2-Oxoglutarate <=> Pyruvate + L-Glutamate (R00258, EC 2.6.1.2). Catalysed by alanine-synthesizing transaminase: J114_01815.

Compounds on the reference map, across all species
CO2; Ammonia; L-Glutamate; 2-Oxoglutarate; L-Aspartate; L-Arginine; L-Glutamine; L-Ornithine; Urea; Fumarate; Carbamoyl phosphate; HCO3-; L-Citrulline; N-Acetylornithine; N-Acetyl-L-glutamate; Urea-1-carboxylate; N-Acetyl-L-glutamate 5-semialdehyde; N-(L-Arginino)succinate; N-Acetyl-L-glutamate 5-phosphate; N-Acetyl-L-citrulline; LysW-L-glutamate; LysW-L-glutamyl 5-phosphate; LysW-L-glutamate 5-semialdehyde; LysW-L-ornithine

Modules complete in this genome
  Arginine biosynthesis, ornithine => arginine (M00844)
  Ornithine-ammonia cycle (M00978)

Related pathways
  Citrate cycle (TCA cycle); Pyrimidine metabolism; Alanine, aspartate and glutamate metabolism; Arginine and proline metabolism; D-Amino acid metabolism; Nitrogen metabolism
